De Novo Triacylglycerol Biosynthesis TG(16:0/22:5(7Z,10Z,13Z,16Z,19Z)/18:1(11Z)) (SMP0018201, PW019076)

Organism: Homo sapiens
Category: Metabolite Pathway / Metabolic

Summary
A triglyceride (TG, triacylglycerol, TAG, or triacylglyceride) is an ester derived from glycerol and three fatty acids. Triglycerides are the main constituents of body fat in humans and other animals, as well as vegetable fat. They are also present in the blood to enable the bidirectional transference of adipose fat and blood glucose from the liver, and are a major component of human skin oils. (Wikipedia) De novo biosynthesis of triglycerides is also known as the phosphatidic acid pathway, and it is mainly associated with the liver and adipose tissue. All membrane-localized enzymes are coloured dark green in the image. First, dihydroxyacetone phosphate (or glycerone phosphate) from glycolysis is used by the cytosolic enzyme glycerol-3-phosphate dehydrogenase [NAD(+)] to synthesize sn-glycerol 3-phosphate. Second, the mitochondrial outer membrane enzyme glycerol-3-phosphate acyltransferase esterifies an acyl-group to the sn-1 position of sn-glycerol 3-phosphate to form 1-acyl-sn-glycerol 3-phosphate (lysophosphatidic acid or LPA). The next three steps are localized to the endoplasmic reticulum membrane. The enzyme 1-acyl-sn-glycerol-3-phosphate acyltransferase converts LPA into phosphatidic acid (1,2-diacyl-sn-glycerol 3-phosphate) by esterifying an acyl-group to the sn-2 position of the glycerol backbone. Next, magnesium-dependent phosphatidate phosphatase catalyzes the conversion of phosphatidic acid into diacylglycerol. Last, the enzyme diacylglycerol O-acyltransferase synthesizes triacylglycerol from diacylglycerol and a fatty acyl-CoA.

Reactions
1. NADH + Dihydroxyacetone phosphate + Hydrogen Ion => NAD + Glycerol 3-phosphate; catalyst: Glycerol-3-phosphate dehydrogenase [NAD(+)], cytoplasmic (GPD1)
2. Palmityl-CoA + Glycerol 3-phosphate => Coenzyme A + LPA(16:0/0:0); catalyst: Glycerol-3-phosphate acyltransferase 1, mitochondrial (GPAM)
3. Clupanodonoyl-CoA + LPA(16:0/0:0) => Coenzyme A + PA(16:0/22:5(7Z,10Z,13Z,16Z,19Z)); catalyst: 1-acyl-sn-glycerol-3-phosphate acyltransferase alpha (AGPAT1)
4. PA(16:0/22:5(7Z,10Z,13Z,16Z,19Z)) + Water => DG(16:0/22:5(7Z,10Z,13Z,16Z,19Z)/0:0) + Phosphate; catalyst: Phosphatidate phosphatase LPIN1 (LPIN1)
5. DG(16:0/22:5(7Z,10Z,13Z,16Z,19Z)/0:0) + cis-Vaccenoyl-CoA => Coenzyme A + TG(16:0/22:5(7Z,10Z,13Z,16Z,19Z)/18:1(11Z)); catalyst: Diacylglycerol O-acyltransferase 1 (DGAT1)

Linked pathways
Glycolysis via Dihydroxyacetone phosphate

Proteins
Glycerol-3-phosphate acyltransferase 1, mitochondrial (GPAM, Q9HCL2); Glycerol-3-phosphate dehydrogenase [NAD(+)], cytoplasmic (GPD1, P21695); 1-acyl-sn-glycerol-3-phosphate acyltransferase alpha (AGPAT1, Q99943); Diacylglycerol O-acyltransferase 1 (DGAT1, O75907); Phosphatidate phosphatase LPIN1 (LPIN1, Q14693)

Metabolites
Clupanodonoyl-CoA; Coenzyme A; DG(16:0/22:5(7Z,10Z,13Z,16Z,19Z)/0:0); Dihydroxyacetone phosphate; Glycerol 3-phosphate; Hydrogen Ion; LPA(16:0/0:0); NAD; NADH; PA(16:0/22:5(7Z,10Z,13Z,16Z,19Z)); Palmityl-CoA; Phosphate; TG(16:0/22:5(7Z,10Z,13Z,16Z,19Z)/18:1(11Z)); Water; cis-Vaccenoyl-CoA

References
PMID 18238778, PMID 21873652, PMID 16214399, PMID 8944226, PMID 24549054, PMID 7772607, PMID 14702039, PMID 17974005